One subsystem of GCA_000020225.1 (dienerlab/2026_strain_course), a genome-scale metabolic model of an organism or community that the file does not name: 76 reactions and 20 genes.

1. chitobiose N-acetylglucosaminohydrolase, EC 3.2.1.52
   H2O + Chitobiose → 2 N-Acetyl-D-glucosamine  (cytosol)
   Genes: CP001071_1_1036 or CP001071_1_1674 or CP001071_1_2025 or CP001071_1_2026 or CP001071_1_2146 or CP001071_1_2158 or CP001071_1_372 or CP001071_1_871

2. Galactosylglycerol galactohydrolase, EC 3.2.1.22
   H2O + Galactosylglycerol → Glycerol + Galactose  (cytosol)
   Genes: CP001071_1_1465 or CP001071_1_483 or CP001071_1_858

3. 3-O-alpha-D-Galactosyl-1D-myo-inositol galactohydrolase, EC 3.2.1.22
   H2O + Galactinol → Galactose + L-Inositol  (cytosol)
   Genes: CP001071_1_1465 or CP001071_1_483 or CP001071_1_858

4. Epimelibiose galactohydrolase, EC 3.2.1.22
   H2O + Epimelibiose → Galactose + D-Mannose  (cytosol)
   Genes: CP001071_1_1465 or CP001071_1_483 or CP001071_1_858

5. glycosyl hydrolase family 35 protein, EC 3.2.1.23
   H2O + Lactose-6-phosphate → Phosphate + LACT  (cytosol)
   Genes: CP001071_1_1671 or CP001071_1_1693 or CP001071_1_292 or CP001071_1_542 or CP001071_1_775 or CP001071_1_828

6. Lactose galactohydrolase, EC 3.2.1.108
   H2O + LACT → D-Glucose + Galactose  (cytosol)
   Genes: CP001071_1_1671 or CP001071_1_1693 or CP001071_1_292 or CP001071_1_775 or CP001071_1_828

7. Lactose galactohydrolase, EC 3.2.1.108
   H2O + LACT → Galactose + ALPHA-D-GLUCOSE  (cytosol)
   Genes: CP001071_1_1671 or CP001071_1_1693 or CP001071_1_292 or CP001071_1_775 or CP001071_1_828

8. Melibiitol galactohydrolase, EC 3.2.1.22
   H2O + Melibiitol → Galactose + Sorbitol  (cytosol)
   Genes: CP001071_1_1465 or CP001071_1_483 or CP001071_1_858

9. D-Galactosyl-D-galactosyl-D-glucosyl-N-acylsphingosine, EC 3.2.1.22
   H2O + D-Galactosyl-D-galactosyl-D-glucosyl-N-acylsphingosine → Galactose + LacCer  (cytosol)
   Genes: CP001071_1_1465 or CP001071_1_483 or CP001071_1_858

10. beta-D-Galactosyl-1,4-beta-D-glucosylceramide galactohydrolase, EC 3.2.1.23
   H2O + LacCer → beta D-Galactose + Glucocerebroside  (cytosol)
   Genes: CP001071_1_1671 or CP001071_1_1693 or CP001071_1_292 or CP001071_1_542 or CP001071_1_775 or CP001071_1_828

11. beta-D-Galactosyl-1,4-beta-D-glucosylceramide galactohydrolase, EC 3.2.1.23
   H2O + LacCer → Galactose + Glucocerebroside  (cytosol)
   Genes: CP001071_1_1671 or CP001071_1_1693 or CP001071_1_292 or CP001071_1_542 or CP001071_1_775 or CP001071_1_828

12. R06099, EC 3.2.1.23
   H2O + LacCer → Glucocerebroside + alpha-D-Galactose  (cytosol)
   Genes: CP001071_1_1671 or CP001071_1_1693 or CP001071_1_292 or CP001071_1_542 or CP001071_1_775 or CP001071_1_828

13. a-galactosidase (stachyose), EC 3.2.1.22
   H2O + Stachyose → Galactose + Melitose  (cytosol)
   Genes: CP001071_1_1465 or CP001071_1_483 or CP001071_1_858

14. Raffinose galactohydrolase, EC 3.2.1.22
   H2O + Melitose → Sucrose + Galactose  (cytosol)
   Genes: CP001071_1_1465 or CP001071_1_483 or CP001071_1_858

15. Raffinose galactohydrolase, EC 3.2.1.22
   H2O + Melitose → Sucrose + beta D-Galactose  (cytosol)
   Genes: CP001071_1_1465 or CP001071_1_483 or CP001071_1_858

16. Raffinose galactohydrolase, EC 3.2.1.22
   H2O + Melitose → Sucrose + alpha-D-Galactose  (cytosol)
   Genes: CP001071_1_1465 or CP001071_1_483 or CP001071_1_858

17. Acylneuraminyl hydrolase, EC 3.2.1.18
   H2O + GM4 → Neu5Ac + Cerebroside  (cytosol)
   Genes: CP001071_1_1846

18. alpha-galactosidase, putative / melibiase, putative / alpha-D-galactoside galactohydrolase, putative, EC 3.2.1.22
   H2O + Digalactosylceramide ⇌ Cerebroside + Galactose  (cytosol)
   Genes: CP001071_1_1465 or CP001071_1_483 or CP001071_1_858

19. alpha-galactosidase, putative / melibiase, putative / alpha-D-galactoside galactohydrolase, putative, EC 3.2.1.22
   H2O + DGDG ⇌ Galactose + MGDG  (cytosol)
   Genes: CP001071_1_1465 or CP001071_1_483 or CP001071_1_858

20. glycosyl hydrolase family 35 protein, EC 3.2.1.23
   H2O + GM1 ⇌ Galactose + GM2  (cytosol)
   Genes: CP001071_1_1671 or CP001071_1_1693 or CP001071_1_292 or CP001071_1_542 or CP001071_1_775 or CP001071_1_828

21. N-Acetyl-D-galactosaminyl-(N-acetylneuraminyl)-D-galactosyl-D- glucosylceramide N-acetylhexosaminohydrolase, EC 3.2.1.52
   H2O + GM2 → N-Acetyl-D-chondrosamine + GM3  (cytosol)
   Genes: CP001071_1_1036 or CP001071_1_1674 or CP001071_1_2025 or CP001071_1_2026 or CP001071_1_2146 or CP001071_1_2158 or CP001071_1_372 or CP001071_1_871

22. rxn06394, EC 3.2.1.18
   H2O + GM3 → Neu5Ac + LacCer  (cytosol)
   Genes: CP001071_1_1846

23. R03491, EC 3.2.1.18
   H2O + GM3 → LacCer + 5-acetamido-3,5-dideoxy-D-glycero-alpha-D-galacto-non-2-ulopyranosonate  (cytosol)
   Genes: CP001071_1_1846

24. R03491, EC 3.2.1.18
   H2O + GM3 → LacCer + 5-acetamido-3,5-dideoxy-D-glycero-beta-D-galacto-non-2-ulopyranosonate  (cytosol)
   Genes: CP001071_1_1846

25. rxn06752, EC 3.2.1.18
   H2O + GM2 → Neu5Ac + GA2  (cytosol)
   Genes: CP001071_1_1846

26. beta-D-Galactosyl-1,4-beta-D-glucosylceramide N-acetylhexosaminohydrolase, EC 3.2.1.52
   H2O + GA2 → LacCer + N-Acetyl-D-chondrosamine  (cytosol)
   Genes: CP001071_1_1036 or CP001071_1_1674 or CP001071_1_2025 or CP001071_1_2026 or CP001071_1_2146 or CP001071_1_2158 or CP001071_1_372 or CP001071_1_871

27. beta-D-Galactosyl-1,4-beta-D-glucosylceramide N-acetylhexosaminohydrolase, EC 3.2.1.52
   H2O + GA2 → LacCer + N-Acetyl-beta-D-galactosamine  (cytosol)
   Genes: CP001071_1_1036 or CP001071_1_1674 or CP001071_1_2025 or CP001071_1_2026 or CP001071_1_2146 or CP001071_1_2158 or CP001071_1_372 or CP001071_1_871

28. N-Acetyl-D-galactosaminyl-(N-acetylneuraminyl)-D-galactosyl-D- glucosylceramide N-acetylhexosaminohydrolase, EC 3.2.1.52
   H2O + GM2 → GM3 + N-Acetyl-beta-D-galactosamine  (cytosol)
   Genes: CP001071_1_1036 or CP001071_1_1674 or CP001071_1_2025 or CP001071_1_2026 or CP001071_1_2146 or CP001071_1_2158 or CP001071_1_372 or CP001071_1_871

29. R04634, EC 3.2.1.18
   H2O + GM2 → GA2 + 5-acetamido-3,5-dideoxy-D-glycero-alpha-D-galacto-non-2-ulopyranosonate  (cytosol)
   Genes: CP001071_1_1846

30. R04634, EC 3.2.1.18
   H2O + GM2 → GA2 + 5-acetamido-3,5-dideoxy-D-glycero-beta-D-galacto-non-2-ulopyranosonate  (cytosol)
   Genes: CP001071_1_1846

31. Trihexosylceramide N-acetylhexosaminohydrolase, EC 3.2.1.52
   H2O + Globoside → N-Acetyl-D-chondrosamine + Trihexosylceramide  (cytosol)
   Genes: CP001071_1_1036 or CP001071_1_1674 or CP001071_1_2025 or CP001071_1_2026 or CP001071_1_2146 or CP001071_1_2158 or CP001071_1_372 or CP001071_1_871

32. 3-Ketolactose galactohydrolase, EC 3.2.1.23
   H2O + 3-Ketolactose → beta-D-Glucose + 3-Keto-beta-D-galactose  (cytosol)
   Genes: CP001071_1_1671 or CP001071_1_1693 or CP001071_1_292 or CP001071_1_542 or CP001071_1_775 or CP001071_1_828

33. Gal-beta1->3GalNAc-beta1->4Gal-beta1->4Glc-beta1->1'Cer galactohydrolase, EC 3.2.1.23
   H2O + GA1 → Galactose + GA2  (cytosol)
   Genes: CP001071_1_1671 or CP001071_1_1693 or CP001071_1_292 or CP001071_1_542 or CP001071_1_775 or CP001071_1_828

34. Acylneuraminyl hydrolase, EC 3.2.1.18
   H2O + GQ1 → Neu5Ac + GT1b  (cytosol)
   Genes: CP001071_1_1846

35. rxn03467, EC 3.2.1.18
   H2O + GT1b → Neu5Ac + GD1b  (cytosol)
   Genes: CP001071_1_1846

36. R05117, EC 3.2.1.18
   H2O + GT1b → GD1b + 5-acetamido-3,5-dideoxy-D-glycero-alpha-D-galacto-non-2-ulopyranosonate  (cytosol)
   Genes: CP001071_1_1846

37. R05117, EC 3.2.1.18
   H2O + GT1b → GD1b + 5-acetamido-3,5-dideoxy-D-glycero-beta-D-galacto-non-2-ulopyranosonate  (cytosol)
   Genes: CP001071_1_1846

38. rxn03838, EC 3.2.1.22
   H2O + Manninotriose → Galactose + Melibiose  (cytosol)
   Genes: CP001071_1_1465 or CP001071_1_483 or CP001071_1_858

39. melibiose galactohydrolase, EC 3.2.1.22
   H2O + Melibiose → D-Glucose + Galactose  (cytosol)
   Genes: CP001071_1_1465 or CP001071_1_483 or CP001071_1_858

40. alpha-D-galactosidase, EC 3.2.1.22
   H2O + Melibiose → beta-D-Glucose + alpha-D-Galactose  (cytosol)
   Genes: CP001071_1_1465 or CP001071_1_483 or CP001071_1_858

41. melibiose galactohydrolase, EC 3.2.1.22
   H2O + Melibiose → ALPHA-D-GLUCOSE + alpha-D-Galactose  (cytosol)
   Genes: CP001071_1_1465 or CP001071_1_483 or CP001071_1_858

42. rxn06760, EC 3.2.1.18
   H2O + GD1a → Neu5Ac + GM1  (cytosol)
   Genes: CP001071_1_1846

43. D-Galactosyl-N-acetyl-D-galactosaminyl-(N-acetylneuraminyl)-D- galactosyl-D-glucosylceramide galactohydrolase, EC 3.2.1.23
   H2O + GM1 → Galactose + GM2  (cytosol)
   Genes: CP001071_1_1671 or CP001071_1_1693 or CP001071_1_292 or CP001071_1_542 or CP001071_1_775 or CP001071_1_828

44. D-Galactosyl-N-acetyl-D-galactosaminyl-(N-acetylneuraminyl)-D- galactosyl-D-glucosylceramide galactohydrolase, EC 3.2.1.23
   H2O + GM1 → beta D-Galactose + GM2  (cytosol)
   Genes: CP001071_1_1671 or CP001071_1_1693 or CP001071_1_292 or CP001071_1_542 or CP001071_1_775 or CP001071_1_828

45. D-Galactosyl-N-acetyl-D-galactosaminyl-(N-acetylneuraminyl)-D- galactosyl-D-glucosylceramide galactohydrolase, EC 3.2.1.23
   H2O + GM1 → GM2 + alpha-D-Galactose  (cytosol)
   Genes: CP001071_1_1671 or CP001071_1_1693 or CP001071_1_292 or CP001071_1_542 or CP001071_1_775 or CP001071_1_828

46. Digalactosylceramide galactohydrolase, EC 3.2.1.22
   H2O + Digalactosylceramide → Galactose + Cerebroside  (cytosol)
   Genes: CP001071_1_1465 or CP001071_1_483 or CP001071_1_858

47. Digalactosyl-diacylglycerol galactohydrolase, EC 3.2.1.22
   H2O + DGDG → Galactose + MGDG  (cytosol)
   Genes: CP001071_1_1465 or CP001071_1_483 or CP001071_1_858

48. chitobiose N-acetylglucosaminohydrolase, EC 3.2.1.52
   H2O + Chitobiose → 2 N-Acetyl-beta-D-glucosamine  (cytosol)
   Genes: CP001071_1_1036 or CP001071_1_1674 or CP001071_1_2025 or CP001071_1_2026 or CP001071_1_2146 or CP001071_1_2158 or CP001071_1_372 or CP001071_1_871

49. Galactosylglycerol galactohydrolase, EC 3.2.1.22
   H2O + Galactosylglycerol → Glycerol + beta D-Galactose  (cytosol)
   Genes: CP001071_1_1465 or CP001071_1_483 or CP001071_1_858

50. Galactosylglycerol galactohydrolase, EC 3.2.1.22
   H2O + Galactosylglycerol → Glycerol + alpha-D-Galactose  (cytosol)
   Genes: CP001071_1_1465 or CP001071_1_483 or CP001071_1_858

51. 1-alpha-D-Galactosyl-myo-inositol galactohydrolase, EC 3.2.1.22
   H2O + Galactinol → L-Inositol + beta D-Galactose  (cytosol)
   Genes: CP001071_1_1465 or CP001071_1_483 or CP001071_1_858

52. 1-alpha-D-Galactosyl-myo-inositol galactohydrolase, EC 3.2.1.22
   H2O + Galactinol → L-Inositol + alpha-D-Galactose  (cytosol)
   Genes: CP001071_1_1465 or CP001071_1_483 or CP001071_1_858

53. Epimelibiose galactohydrolase, EC 3.2.1.22
   H2O + Epimelibiose → alpha-D-Galactose + ALPHA-D-MANNOSE  (cytosol)
   Genes: CP001071_1_1465 or CP001071_1_483 or CP001071_1_858

54. Melibiitol galactohydrolase, EC 3.2.1.22
   H2O + Melibiitol → Sorbitol + beta D-Galactose  (cytosol)
   Genes: CP001071_1_1465 or CP001071_1_483 or CP001071_1_858

55. Melibiitol galactohydrolase, EC 3.2.1.22
   H2O + Melibiitol → Sorbitol + alpha-D-Galactose  (cytosol)
   Genes: CP001071_1_1465 or CP001071_1_483 or CP001071_1_858

56. R03634, EC 3.2.1.22
   H2O + Stachyose → Melitose + beta D-Galactose  (cytosol)
   Genes: CP001071_1_1465 or CP001071_1_483 or CP001071_1_858

57. R03634, EC 3.2.1.22
   H2O + Stachyose → Melitose + alpha-D-Galactose  (cytosol)
   Genes: CP001071_1_1465 or CP001071_1_483 or CP001071_1_858

58. Acylneuraminyl hydrolase, EC 3.2.1.18
   H2O + GM4 → Cerebroside + 5-acetamido-3,5-dideoxy-D-glycero-alpha-D-galacto-non-2-ulopyranosonate  (cytosol)
   Genes: CP001071_1_1846

59. Acylneuraminyl hydrolase, EC 3.2.1.18
   H2O + GM4 → Cerebroside + 5-acetamido-3,5-dideoxy-D-glycero-beta-D-galacto-non-2-ulopyranosonate  (cytosol)
   Genes: CP001071_1_1846

60. Digalactosylceramide galactohydrolase, EC 3.2.1.22
   H2O + Digalactosylceramide → beta D-Galactose + Cerebroside  (cytosol)
   Genes: CP001071_1_1465 or CP001071_1_483 or CP001071_1_858

61. Digalactosylceramide galactohydrolase, EC 3.2.1.22
   H2O + Digalactosylceramide → Cerebroside + alpha-D-Galactose  (cytosol)
   Genes: CP001071_1_1465 or CP001071_1_483 or CP001071_1_858

62. Trihexosylceramide N-acetylhexosaminohydrolase, EC 3.2.1.52
   H2O + Globoside → Trihexosylceramide + N-Acetyl-beta-D-galactosamine  (cytosol)
   Genes: CP001071_1_1036 or CP001071_1_1674 or CP001071_1_2025 or CP001071_1_2026 or CP001071_1_2146 or CP001071_1_2158 or CP001071_1_372 or CP001071_1_871

63. Digalactosyl-diacylglycerol galactohydrolase, EC 3.2.1.22
   H2O + 2,3-Di-O-acyl-1-O-(6-O-alpha-D-galactosyl-beta-D-galactosyl)-D- glycerol → beta D-Galactose + MGDG  (cytosol)
   Genes: CP001071_1_1465 or CP001071_1_483 or CP001071_1_858

64. Digalactosyl-diacylglycerol galactohydrolase, EC 3.2.1.22
   H2O + 2,3-Di-O-acyl-1-O-(6-O-alpha-D-galactosyl-beta-D-galactosyl)-D- glycerol → MGDG + alpha-D-Galactose  (cytosol)
   Genes: CP001071_1_1465 or CP001071_1_483 or CP001071_1_858

65. R04650, EC 3.2.1.18
   H2O + GD1a → GM1 + 5-acetamido-3,5-dideoxy-D-glycero-alpha-D-galacto-non-2-ulopyranosonate  (cytosol)
   Genes: CP001071_1_1846

66. R04650, EC 3.2.1.18
   H2O + GD1a → GM1 + 5-acetamido-3,5-dideoxy-D-glycero-beta-D-galacto-non-2-ulopyranosonate  (cytosol)
   Genes: CP001071_1_1846

67. Gal-beta1->3GalNAc-beta1->4Gal-beta1->4Glc-beta1->1'Cer galactohydrolase, EC 3.2.1.23
   H2O + GA1 → beta D-Galactose + GA2  (cytosol)
   Genes: CP001071_1_1671 or CP001071_1_1693 or CP001071_1_292 or CP001071_1_542 or CP001071_1_775 or CP001071_1_828

68. Gal-beta1->3GalNAc-beta1->4Gal-beta1->4Glc-beta1->1'Cer galactohydrolase, EC 3.2.1.23
   H2O + GA1 → GA2 + alpha-D-Galactose  (cytosol)
   Genes: CP001071_1_1671 or CP001071_1_1693 or CP001071_1_292 or CP001071_1_542 or CP001071_1_775 or CP001071_1_828

69. Acylneuraminyl hydrolase, EC 3.2.1.18
   H2O + GQ1 → GT1b + 5-acetamido-3,5-dideoxy-D-glycero-alpha-D-galacto-non-2-ulopyranosonate  (cytosol)
   Genes: CP001071_1_1846

70. Acylneuraminyl hydrolase, EC 3.2.1.18
   H2O + GQ1 → GT1b + 5-acetamido-3,5-dideoxy-D-glycero-beta-D-galacto-non-2-ulopyranosonate  (cytosol)
   Genes: CP001071_1_1846

71. R05549, EC 3.2.1.22
   H2O + Manninotriose → Melibiose + alpha-D-Galactose  (cytosol)
   Genes: CP001071_1_1465 or CP001071_1_483 or CP001071_1_858

72. N-acetylglucosaminidase, extracellular, EC 3.2.1.49
   H2O + N-Acetyl-beta-D-glucosaminyl-1,6-(N-acetyl-beta-D-glucosaminyl-1,3)- N-acetyl-D-galactosaminyl-R → N-Acetyl-beta-D-glucosaminyl-1,3-N-acetyl-D-galactosaminyl-R + N-Acetyl-D-glucosamine  (extracellular space)
   Genes: CP001071_1_17 or CP001071_1_923

73. N-acetylglucosaminidase, extracellular, EC 3.2.1.49
   H2O + N-Acetyl-beta-D-glucosaminyl-1,3-N-acetyl-D-galactosaminyl-R → N-Acetyl-D-glucosamine + -[GalNAc(alpha1->O)]Ser-  (extracellular space)
   Genes: CP001071_1_17 or CP001071_1_923

74. N-acetylglucosaminidase, extracellular, EC 3.2.1.49
   H2O + -[GalNAc(alpha1->O)]Ser- → N-Acetyl-D-chondrosamine + Protein-Linked Serine Or Threonine Residue (O-Glycosylation Site)-e0  (extracellular space)
   Genes: CP001071_1_17 or CP001071_1_923

75. 3’-Sialyllactose hydrolase, EC 3.2.1.18
   H2O + 3'-sialyllactose-c0 → LACT + Neu5Ac  (cytosol)
   Genes: CP001071_1_1846

76. 6’-Sialyllactose hydrolase, EC 3.2.1.18
   H2O + 6'-sialyllactose-c0 → LACT + Neu5Ac  (cytosol)
   Genes: CP001071_1_1846

Genes: CP001071_1_1036, CP001071_1_1674, CP001071_1_2025, CP001071_1_2026, CP001071_1_2146, CP001071_1_2158, CP001071_1_372, CP001071_1_871, CP001071_1_1671, CP001071_1_1693, CP001071_1_292, CP001071_1_775, CP001071_1_828, CP001071_1_1465, CP001071_1_483, CP001071_1_858, CP001071_1_542, CP001071_1_1846, CP001071_1_17, CP001071_1_923

Subsystem: MUC-GLYCAN DEG